Transport, Outer Membrane Porin in Escherichia coli str. K-12 substr. MG1655 (part 1 of 2)
Subsystem of iML1515_old (hongzhonglu/AlphaGEM), a genome-scale metabolic model of Escherichia coli str. K-12 substr. MG1655. It holds 275 reactions and 8 genes.

reaction | equation | compartment | EC | gene rule | PMID
L-glutamate transport via diffusion (extracellular to periplasm) | L-Glutamate [extracellular space] ⇌ L-Glutamate [periplasm] | several | - | phoE or ompF or ompN or ompC | -
Glycine transport via diffusion (extracellular to periplasm) | Glycine [extracellular space] ⇌ Glycine [periplasm] | several | - | phoE or ompF or ompN or ompC | -
Glyceraldehyde transport via diffusion (extracellular to periplasm) | D-Glyceraldehyde [extracellular space] ⇌ D-Glyceraldehyde [periplasm] | several | - | phoE or ompF or ompN or ompC | -
Glycine betaine transport via diffusion (extracellular to periplasm) | Glycine betaine [extracellular space] ⇌ Glycine betaine [periplasm] | several | - | phoE or ompF or ompN or ompC | -
glycerol transport via diffusion (extracellular to periplasm) | Glycerol [extracellular space] ⇌ Glycerol [periplasm] | several | - | phoE or ompF or ompN or ompC | -
Glycerol-3-phosphate transport via diffusion (extracellular to periplasm) | Glycerol 3-phosphate [extracellular space] ⇌ Glycerol 3-phosphate [periplasm] | several | - | phoE or ompF or ompN or ompC | -
glycolate transport via diffusion (extracellular to periplasm) | Glycolate [extracellular space] ⇌ Glycolate [periplasm] | several | - | phoE or ompF or ompN or ompC | -
GTP transport via diffusion (extracellular to periplasm) | GTP [extracellular space] ⇌ GTP [periplasm] | several | - | ompN or ompC or phoE or ompF | -
proton transport via diffusion (extracellular to periplasm) | H+ [extracellular space] ⇌ H+ [periplasm] | several | - | phoE or ompF or ompN or ompC | -
hydrogen transport via diffusion (extracellular to periplasm) | H2 [extracellular space] ⇌ H2 [periplasm] | several | - | phoE or ompF or ompN or ompC | -
H2O transport via diffusion (extracellular to periplasm) | H2O [extracellular space] ⇌ H2O [periplasm] | several | - | ompL or spontaneous or ompG or ompA or ompC or phoE or ompN or ompF | -
1,5-Diaminopentane transport via diffusion (extracellular to periplasm) | 1,5-Diaminopentane [extracellular space] ⇌ 1,5-Diaminopentane [periplasm] | several | - | phoE or ompF or ompN or ompC | -
(S)-Propane-1,2-diol transport via diffusion (extracellular to periplasm) | (S)-Propane-1,2-diol [extracellular space] ⇌ (S)-Propane-1,2-diol [periplasm] | several | - | phoE or ompF or ompN or ompC | -
2-dehydro-3-deoxy-D-gluconate transport via diffusion (extracellular to periplasm) | 2-Dehydro-3-deoxy-D-gluconate [extracellular space] ⇌ 2-Dehydro-3-deoxy-D-gluconate [periplasm] | several | - | phoE or ompF or ompN or ompC | -
meso-2,6-Diaminoheptanedioate transport via diffusion (extracellular to periplasm) | meso-2,6-Diaminoheptanedioate [extracellular space] ⇌ meso-2,6-Diaminoheptanedioate [periplasm] | several | - | phoE or ompF or ompN or ompC | -
3-hydroxycinnamic acid transport via diffusion (extracellular to periplasm) | 3-hydroxycinnamic acid [extracellular space] ⇌ 3-hydroxycinnamic acid [periplasm] | several | - | phoE or ompF or ompN or ompC | -
3-(3-hydroxyphenyl)propionate transport via diffusion (extracellular to periplasm) | 3-(3-hydroxy-phenyl)propionate [extracellular space] ⇌ 3-(3-hydroxy-phenyl)propionate [periplasm] | several | - | ompF or ompN or ompC or phoE | -
Acetate transport via diffusion (extracellular to periplasm) | Acetate [extracellular space] ⇌ Acetate [periplasm] | several | - | phoE or ompF or ompN or ompC | -
acetaldehyde transport via diffusion (extracellular to periplasm) | Acetaldehyde [extracellular space] ⇌ Acetaldehyde [periplasm] | several | - | phoE or ompF or ompN or ompC | -
N-acetyl-D-mannosamine transport via diffusion (extracellular to periplasm) | N-Acetyl-D-mannosamine [extracellular space] ⇌ N-Acetyl-D-mannosamine [periplasm] | several | - | ompC or phoE or ompF or ompN | -
N-acetylmuramate transport via diffusion (extracellular to periplasm) | N-Acetylmuramate [extracellular space] → N-Acetylmuramate [periplasm] | several | - | phoE or ompF or ompN or ompC | -
D-galactose transport via diffusion (extracellular to periplasm) | D-Galactose [extracellular space] ⇌ D-Galactose [periplasm] | several | - | phoE or ompF or ompN or ompC | -
D-galactarte transport via diffusion (extracellular to periplasm) | D-Galactarate [extracellular space] ⇌ D-Galactarate [periplasm] | several | - | phoE or ompF or ompN or ompC | -
D-galactonate transport via diffusion (extracellular to periplasm) | D-Galactonate [extracellular space] ⇌ D-Galactonate [periplasm] | several | - | phoE or ompF or ompN or ompC | -
Galactitol transport via diffusion (extracellular to periplasm) | Galactitol [extracellular space] ⇌ Galactitol [periplasm] | several | - | phoE or ompF or ompN or ompC | -
D-galacturonate transport via diffusion (extracellular to periplasm) | D-Galacturonate [extracellular space] ⇌ D-Galacturonate [periplasm] | several | - | phoE or ompF or ompN or ompC | -
D-glucosamine transport via diffusion (extracellular to periplasm) | D-Glucosamine [extracellular space] ⇌ D-Glucosamine [periplasm] | several | - | phoE or ompF or ompN or ompC | -
gamma-butyrobetaine transport via diffusion (extracellular to periplasm) | gamma-butyrobetaine [extracellular space] ⇌ gamma-butyrobetaine [periplasm] | several | - | phoE or ompF or ompN or ompC | -
L-histidine transport via diffusion (extracellular to periplasm) | L-Histidine [extracellular space] ⇌ L-Histidine [periplasm] | several | - | phoE or ompF or ompN or ompC | -
Hexanoate transport via diffusion (extracellular to periplasm) | Hexanoate (n-C6:0) [extracellular space] ⇌ Hexanoate (n-C6:0) [periplasm] | several | - | phoE or ompF or ompN or ompC | -
Hypoxanthine transport via diffusion (extracellular to periplasm) | Hypoxanthine [extracellular space] ⇌ Hypoxanthine [periplasm] | several | - | ompC or phoE or ompF or ompN | -
L-idonate transport via diffusion (extracellular to periplasm) | L-Idonate [extracellular space] ⇌ L-Idonate [periplasm] | several | - | phoE or ompF or ompN or ompC | -
L-isoleucine transport via diffusion (extracellular to periplasm) | L-Isoleucine [extracellular space] ⇌ L-Isoleucine [periplasm] | several | - | phoE or ompF or ompN or ompC | -
inositol transport via diffusion (extracellular to periplasm) | myo-Inositol [extracellular space] ⇌ myo-Inositol [periplasm] | several | - | phoE or ompF or ompN or ompC | -
potassium transport via diffusion (extracellular to periplasm) | potassium [extracellular space] ⇌ potassium [periplasm] | several | - | phoE or ompF or ompN or ompC | -
D-lactate transport via diffusion (extracellular to periplasm) | D-Lactate [extracellular space] ⇌ D-Lactate [periplasm] | several | - | phoE or ompF or ompN or ompC | -
fructoselysine transporter via diffusion (extracellular) | fructoselysine [extracellular space] ⇌ fructoselysine [periplasm] | several | - | phoE or ompF or ompN or ompC | -
L-aspartate transport via diffusion (extracellular to periplasm) | L-Aspartate [extracellular space] ⇌ L-Aspartate [periplasm] | several | - | phoE or ompF or ompN or ompC | -
Indole transport via diffusion (extracellular to periplasm) | Indole [extracellular space] ⇌ Indole [periplasm] | several | - | phoE or ompF or ompN or ompC | -
L-lactate transport via diffusion (extracellular to periplasm) | L-Lactate [extracellular space] ⇌ L-Lactate [periplasm] | several | - | ompF or ompN or ompC or phoE | -
D-glucarate transport via diffusion (extracellular to periplasm) | D-Glucarate [extracellular space] ⇌ D-Glucarate [periplasm] | several | - | phoE or ompF or ompN or ompC | -
D-gluconate transport via diffusion (extracellular to periplasm) | D-Gluconate [extracellular space] ⇌ D-Gluconate [periplasm] | several | - | phoE or ompF or ompN or ompC | -
D-glucuronat transport via diffusion (extracellular to periplasm) | D-Glucuronate [extracellular space] ⇌ D-Glucuronate [periplasm] | several | - | phoE or ompF or ompN or ompC | -
L-glutamine transport via diffusion (extracellular to periplasm) | L-Glutamine [extracellular space] ⇌ L-Glutamine [periplasm] | several | - | ompF or ompN or ompC or phoE | -
oxygen transport via diffusion (extracellular to periplasm) | O2 [extracellular space] ⇌ O2 [periplasm] | several | - | phoE or ompF or ompN or ompC | -
Octanoate transport via diffusion (extracellular to periplasm) | octanoate (n-C8:0) [extracellular space] ⇌ octanoate (n-C8:0) [periplasm] | several | - | phoE or ompF or ompN or ompC | -
ornithine transport via diffusion (extracellular to periplasm) | Ornithine [extracellular space] ⇌ Ornithine [periplasm] | several | - | phoE or ompF or ompN or ompC | -
L-rhamnose transport via diffusion (extracellular to periplasm) | L-Rhamnose [extracellular space] ⇌ L-Rhamnose [periplasm] | several | - | phoE or ompC or ompF or ompN | -
L-phenylalanine transport via diffusion (extracellular to periplasm) | L-Phenylalanine [extracellular space] ⇌ L-Phenylalanine [periplasm] | several | - | phoE or ompF or ompN or ompC | -
phosphate transport via diffusion (extracellular to periplasm) | Phosphate [extracellular space] ⇌ Phosphate [periplasm] | several | - | phoE or ompF or ompN or ompC | -
Pantothenate transport via diffusion (extracellular to periplasm) | (R)-Pantothenate [extracellular space] ⇌ (R)-Pantothenate [periplasm] | several | - | phoE or ompF or ompN or ompC | -
3-phenylpropionate transport via diffusion (extracellular to periplasm) | Phenylpropanoate [extracellular space] ⇌ Phenylpropanoate [periplasm] | several | - | phoE or ompF or ompN or ompC | -
Phosphonate transport via diffusion (extracellular to periplasm) | Phosphonate [extracellular space] ⇌ Phosphonate [periplasm] | several | - | phoE or ompF or ompN or ompC | -
putrescine transport via diffusion (extracellular to periplasm) | Putrescine [extracellular space] ⇌ Putrescine [periplasm] | several | - | phoE or ompF or ompN or ompC | -
pyruvate transport via diffusion (extracellular to periplasm) | Pyruvate [extracellular space] ⇌ Pyruvate [periplasm] | several | - | phoE or ompF or ompN or ompC | -
D-serine transport via diffusion (extracellular to periplasm) | D-Serine [extracellular space] ⇌ D-Serine [periplasm] | several | - | phoE or ompF or ompN or ompC | -
L-serine transport via diffusion (extracellular to periplasm) | L-Serine [extracellular space] ⇌ L-Serine [periplasm] | several | - | phoE or ompF or ompN or ompC | -
sulfate transport via diffusion (extracellular to periplasm) | Sulfate [extracellular space] ⇌ Sulfate [periplasm] | several | - | phoE or ompF or ompN or ompC | -
spermidine transport via diffusion (extracellular to periplasm) | Spermidine [extracellular space] ⇌ Spermidine [periplasm] | several | - | ompC or phoE or ompF or ompN | -
succinate transport via diffusion (extracellular to periplasm) | Succinate [extracellular space] ⇌ Succinate [periplasm] | several | - | phoE or ompF or ompN or ompC | -
sucrose transport transport via diffusion (extracellular to periplasm) | Sucrose [extracellular space] ⇌ Sucrose [periplasm] | several | - | phoE or ompF or ompN or ompC | -
Tartrate transport via diffusion (extracellular to periplasm) | L-tartrate [extracellular space] ⇌ L-tartrate [periplasm] | several | - | phoE or ompF or ompN or ompC | -
taurine transport via diffusion (extracellular to periplasm) | Taurine [extracellular space] ⇌ Taurine [periplasm] | several | - | phoE or ompF or ompN or ompC | -
L-threonine transport via diffusion (extracellular to periplasm) | L-Threonine [extracellular space] ⇌ L-Threonine [periplasm] | several | - | phoE or ompF or ompN or ompC | -
thymidine transport via diffusion (extracellular to periplasm) | Thymidine [extracellular space] ⇌ Thymidine [periplasm] | several | - | phoE or ompF or ompN or ompC | -
D-methionine transport via diffusion (extracellular to periplasm) | D-Methionine [extracellular space] ⇌ D-Methionine [periplasm] | several | - | phoE or ompF or ompN or ompC | -
L-methionine transport via diffusion (extracellular to periplasm) | L-Methionine [extracellular space] ⇌ L-Methionine [periplasm] | several | - | phoE or ompF or ompN or ompC | -
mannitol transport via diffusion (extracellular to periplasm) | D-Mannitol [extracellular space] ⇌ D-Mannitol [periplasm] | several | - | ompN or ompC or phoE or ompF | -
sodium transport via diffusion (extracellular to periplasm) | Sodium [extracellular space] ⇌ Sodium [periplasm] | several | - | phoE or ompF or ompN or ompC | -
Nicotinic acid transport via diffusion (extracellular to periplasm) | Nicotinate [extracellular space] ⇌ Nicotinate [periplasm] | several | - | phoE or ompF or ompN or ompC | -
ammonia transport via diffusion (extracellular to periplasm) | Ammonium [extracellular space] ⇌ Ammonium [periplasm] | several | - | ompN or ompC or phoE or ompF | -
Butyrate transport via diffusion (extracellular to periplasm) | Butyrate (n-C4:0) [extracellular space] ⇌ Butyrate (n-C4:0) [periplasm] | several | - | phoE or ompF or ompN or ompC | -
choline transport via diffusion (extracellular to periplasm) | Choline [extracellular space] ⇌ Choline [periplasm] | several | - | phoE or ompF or ompN or ompC | -
CO2 transport via diffusion (extracellular to periplasm) | CO2 [extracellular space] ⇌ CO2 [periplasm] | several | - | phoE or ompF or ompN or ompC | -
L-carnitine transport via diffusion (extracellular to periplasm) | L-Carnitine [extracellular space] ⇌ L-Carnitine [periplasm] | several | - | phoE or ompF or ompN or ompC | -
deoxyinosine transport via diffusion (extracellular to periplasm) | Deoxyinosine [extracellular space] ⇌ Deoxyinosine [periplasm] | several | - | phoE or ompF or ompN or ompC | -
Dimethyl sulfide transport via diffusion (extracellular to periplasm) | Dimethyl sulfide [extracellular space] ⇌ Dimethyl sulfide [periplasm] | several | - | phoE or ompF or ompN or ompC | -
cytosine transport via diffusion (extracellular to periplasm) | Cytosine [extracellular space] ⇌ Cytosine [periplasm] | several | - | phoE or ompF or ompN or ompC | -
Cyanate transport via diffusion (extracellular to periplasm) | Cyanate [extracellular space] ⇌ Cyanate [periplasm] | several | - | ompC or phoE or ompF or ompN | -
L-cysteine transport via diffusion (extracellular to periplasm) | L-Cysteine [extracellular space] ⇌ L-Cysteine [periplasm] | several | - | phoE or ompF or ompN or ompC | -
cytidine transport via diffusion (extracellular to periplasm) | Cytidine [extracellular space] ⇌ Cytidine [periplasm] | several | - | phoE or ompF or ompN or ompC | -
Decanoate transport via diffusion (extracellular to periplasm) | Decanoate (n-C10:0) [extracellular space] ⇌ Decanoate (n-C10:0) [periplasm] | several | - | phoE or ompF or ompN or ompC | -
deoxyguanosine transport via diffusion (extracellular to periplasm) | Deoxyguanosine [extracellular space] ⇌ Deoxyguanosine [periplasm] | several | - | phoE or ompF or ompN or ompC | -
Lactose transport via diffusion (extracellular to periplasm) | Lactose [extracellular space] ⇌ Lactose [periplasm] | several | - | phoE or ompF or ompN or ompC | -
L-leucine transport via diffusion (extracellular to periplasm) | L-Leucine [extracellular space] ⇌ L-Leucine [periplasm] | several | - | phoE or ompF or ompN or ompC | -
L-lysine transport via diffusion (extracellular to periplasm) | L-Lysine [extracellular space] ⇌ L-Lysine [periplasm] | several | - | phoE or ompF or ompN or ompC | -
L-Lyxose transport via diffusion (extracellular to periplasm) | L-Lyxose [extracellular space] ⇌ L-Lyxose [periplasm] | several | - | phoE or ompF or ompN or ompC | -
D-mannose transport via diffusion (extracellular to periplasm) | D-Mannose [extracellular space] ⇌ D-Mannose [periplasm] | several | - | phoE or ompF or ompN or ompC | -
Mannose 6-phosphate transport via diffusion (extracellular to periplasm) | D-Mannose 6-phosphate [extracellular space] ⇌ D-Mannose 6-phosphate [periplasm] | several | - | ompC or phoE or ompF or ompN | -
melibiose transport via diffusion (extracellular to periplasm) | Melibiose [extracellular space] ⇌ Melibiose [periplasm] | several | - | phoE or ompF or ompN or ompC | -
Dimethyl sulfoxide transport via diffusion (extracellular to periplasm) | Dimethyl sulfoxide [extracellular space] ⇌ Dimethyl sulfoxide [periplasm] | several | - | phoE or ompF or ompN or ompC | -
D-fructose transport via diffusion (extracellular to periplasm) | D-Fructose [extracellular space] ⇌ D-Fructose [periplasm] | several | - | phoE or ompF or ompN or ompC | -
L-fucose transport via diffusion (extracellular to periplasm) | L-Fucose [extracellular space] ⇌ L-Fucose [periplasm] | several | - | phoE or ompF or ompN or ompC | -
Fumarate transport via diffusion (extracellular to periplasm) | Fumarate [extracellular space] ⇌ Fumarate [periplasm] | several | - | phoE or ompF or ompN or ompC | -
iron (II) transport via diffusion (extracellular to periplasm) | Fe2+ [extracellular space] ⇌ Fe2+ [periplasm] | several | - | ompN or ompC or phoE or ompF | -
NMN transport via diffusion (extracellular to periplasm) | NMN [extracellular space] ⇌ NMN [periplasm] | several | - | phoE or ompF or ompN or ompC | -
nitrite transport via diffusion (extracellular to periplasm) | Nitrite [extracellular space] ⇌ Nitrite [periplasm] | several | - | phoE or ompF or ompN or ompC | -
GDP transport via diffusion (extracellular to periplasm) | GDP [extracellular space] ⇌ GDP [periplasm] | several | - | ompF or ompN or ompC or phoE | -
Trimethylamine transport via diffusion (extracellular to periplasm) | trimethylamine [extracellular space] ⇌ trimethylamine [periplasm] | several | - | phoE or ompF or ompN or ompC | -
Trimethylamine N-oxide transport via diffusion (extracellular to periplasm) | Trimethylamine N-oxide [extracellular space] ⇌ Trimethylamine N-oxide [periplasm] | several | - | phoE or ompF or ompN or ompC | -
trehalose transport via diffusion (extracellular to periplasm) | Trehalose [extracellular space] ⇌ Trehalose [periplasm] | several | - | phoE or ompF or ompN or ompC | -
L-tryptophan transport via diffusion (extracellular to periplasm) | L-Tryptophan [extracellular space] ⇌ L-Tryptophan [periplasm] | several | - | phoE or ompF or ompN or ompC | -
thiosulfate transport via diffusion (extracellular to periplasm) | Thiosulfate [extracellular space] ⇌ Thiosulfate [periplasm] | several | - | phoE or ompF or ompN or ompC | -
L-tyrosine transport via diffusion (extracellular to periplasm) | L-Tyrosine [extracellular space] ⇌ L-Tyrosine [periplasm] | several | - | phoE or ompF or ompN or ompC | -
uracil transport via diffusion (extracellular to periplasm) | Uracil [extracellular space] ⇌ Uracil [periplasm] | several | - | phoE or ompF or ompN or ompC | -
Urea transport via diffusion (extracellular to periplasm) | Urea [extracellular space] ⇌ Urea [periplasm] | several | - | phoE or ompF or ompN or ompC | -
L-valine transport via diffusion (extracellular to periplasm) | L-Valine [extracellular space] ⇌ L-Valine [periplasm] | several | - | phoE or ompF or ompN or ompC | -
xanthine transport via diffusion (extracellular to periplasm) | Xanthine [extracellular space] ⇌ Xanthine [periplasm] | several | - | phoE or ompF or ompN or ompC | -
D-xylose transport via diffusion (extracellular to periplasm) | D-Xylose [extracellular space] ⇌ D-Xylose [periplasm] | several | - | phoE or ompF or ompN or ompC | -
4-aminobutyrate transport via diffusion (extracellular to periplasm) | 4-Aminobutanoate [extracellular space] ⇌ 4-Aminobutanoate [periplasm] | several | - | phoE or ompF or ompN or ompC | -
23cAMP transport via diffusion (extracellular to periplasm) | 2',3'-Cyclic AMP [extracellular space] ⇌ 2',3'-Cyclic AMP [periplasm] | several | - | phoE or ompF or ompN or ompC | -
23cCMP transport via diffusion (extracellular to periplasm) | 2',3'-Cyclic CMP [extracellular space] ⇌ 2',3'-Cyclic CMP [periplasm] | several | - | phoE or ompF or ompN or ompC | -
23cUMP transport via diffusion (extracellular to periplasm) | 2',3'-Cyclic UMP [extracellular space] ⇌ 2',3'-Cyclic UMP [periplasm] | several | - | phoE or ompF or ompN or ompC | -
23cGMP transport via diffusion (extracellular to periplasm) | 2',3'-Cyclic GMP [extracellular space] ⇌ 2',3'-Cyclic GMP [periplasm] | several | - | phoE or ompF or ompN or ompC | -
3AMP transport via diffusion (extracellular to periplasm) | 3'-AMP [extracellular space] ⇌ 3'-AMP [periplasm] | several | - | phoE or ompF or ompN or ompC | -
3CMP transport via diffusion (extracellular to periplasm) | 3'-cmp [extracellular space] ⇌ 3'-cmp [periplasm] | several | - | phoE or ompF or ompN or ompC | -
ethanesulfonate transport via diffusion (extracellular to periplasm) | ethanesulfonate [extracellular space] ⇌ ethanesulfonate [periplasm] | several | - | phoE or ompF or ompN or ompC | -
butanesulfonate transport via diffusion (extracellular to periplasm) | butanesulfonate [extracellular space] ⇌ butanesulfonate [periplasm] | several | - | phoE or ompF or ompN or ompC | -
lipoate transport via diffusion (extracellular to periplasm) | Lipoate [extracellular space] ⇌ Lipoate [periplasm] | several | - | ompN or ompC or ompF or phoE | -
beta D-galactose transport via diffusion (extracellular to periplasm) | gal__bD [extracellular space] ⇌ gal__bD [periplasm] | several | - | ompC or phoE or ompF or ompN | -
sulfoaceate transport via diffusion (extracellular to periplasm) | sulfoacetate [extracellular space] ⇌ sulfoacetate [periplasm] | several | - | ompN or ompC or phoE or ompF | -
nitric oxide transport via diffusion (extracellular to periplasm) | Nitric oxide [extracellular space] ⇌ Nitric oxide [periplasm] | several | - | phoE or ompF or ompN or ompC | -
nitrious oxide transport via diffusion (extracellular to periplasm) | Nitrous oxide [extracellular space] ⇌ Nitrous oxide [periplasm] | several | - | phoE or ompF or ompN or ompC | -
phenethylamine transport via diffusion (extracellular to periplasm) | Phenethylamine [extracellular space] ⇌ Phenethylamine [periplasm] | several | - | phoE or ompF or ompN or ompC | -
phenethylacetaldehyde transport via diffusion (extracellular to periplasm) | Phenylacetaldehyde [extracellular space] ⇌ Phenylacetaldehyde [periplasm] | several | - | phoE or ompF or ompN or ompC | -
Cyanide transport via diffusion (extracellular to periplasm) | Hydrogen cyanide [extracellular space] ⇌ Hydrogen cyanide [periplasm] | several | - | phoE or ompF or ompN or ompC | -
sulfite transport via diffusion (extracellular to periplasm) | Sulfite [extracellular space] ⇌ Sulfite [periplasm] | several | - | phoE or ompF or ompN or ompC | -
Thiocyanate transport via diffusion (extracellular to periplasm) | Thiocyanate [extracellular space] ⇌ Thiocyanate [periplasm] | several | - | phoE or ompF or ompN or ompC | -
L-methionine S-oxide diffusion (extracellular) | metsox__S__L [extracellular space] ⇌ metsox__S__L [periplasm] | several | - | phoE or ompF or ompN or ompC | -
L-methionine R-oxide diffusion (extracellular) | metsox__R__L [extracellular space] ⇌ metsox__R__L [periplasm] | several | - | phoE or ompF or ompN or ompC | -
3UMP transport via diffusion (extracellular to periplasm) | 3'-UMP [extracellular space] ⇌ 3'-UMP [periplasm] | several | - | phoE or ompF or ompN or ompC | -
3GMP transport via diffusion (extracellular to periplasm) | 3'-GMP [extracellular space] ⇌ 3'-GMP [periplasm] | several | - | phoE or ompF or ompN or ompC | -
dopamine transport via diffusion (extracellular to periplasm) | Dopamine [extracellular space] ⇌ Dopamine [periplasm] | several | - | phoE or ompF or ompN or ompC | -
4-hydroxyphenylacetaldehyde transport via diffusion (extracellular to periplasm) | 4-Hydroxyphenylacetaldehyde [extracellular space] ⇌ 4-Hydroxyphenylacetaldehyde [periplasm] | several | - | phoE or ompF or ompN or ompC | -
ethanolamine transport via diffusion (extracellular) | Ethanolamine [extracellular space] ⇌ Ethanolamine [periplasm] | several | - | phoE or ompF or ompN or ompC | -
glycerophosphserine transport via diffusion (extracellular to periplasm) | Glycerophosphoserine [extracellular space] ⇌ Glycerophosphoserine [periplasm] | several | - | phoE or ompF or ompN or ompC | -
N-acetyl-D-galactosamine 1-phosphate transport via diffusion (extracellular to periplasm) | N-Acetyl-D-galactosamine 1-phosphate [extracellular space] ⇌ N-Acetyl-D-galactosamine 1-phosphate [periplasm] | several | - | phoE or ompF or ompN or ompC | -
N-acetyl-D-galactosamine transport via diffusion (extracellular to periplasm) | N-Acetyl-D-galactosamine [extracellular space] ⇌ N-Acetyl-D-galactosamine [periplasm] | several | - | phoE or ompF or ompN or ompC | -
D-glucuronate 1-phosphate transport via diffusion (extracellular to periplasm) | D-Glucuronate 1-phosphate [extracellular space] ⇌ D-Glucuronate 1-phosphate [periplasm] | several | - | phoE or ompF or ompN or ompC | -